Organism: Mus musculus
Category: Metabolic
Propagated by homology from PW022504

## Description
A triglyceride (TG, triacylglycerol, TAG, or triacylglyceride) is an ester derived from glycerol and three fatty acids. Triglycerides are the main constituents of body fat in humans and other animals, as well as vegetable fat. They are also present in the blood to enable the bidirectional transference of adipose fat and blood glucose from the liver, and are a major component of human skin oils. (Wikipedia) De novo biosynthesis of triglycerides is also known as the phosphatidic acid pathway, and it is mainly associated with the liver and adipose tissue. All membrane-localized enzymes are coloured dark green in the image. First, dihydroxyacetone phosphate (or glycerone phosphate) from glycolysis is used by the cytosolic enzyme glycerol-3-phosphate dehydrogenase [NAD(+)] to synthesize sn-glycerol 3-phosphate. Second, the mitochondrial outer membrane enzyme glycerol-3-phosphate acyltransferase esterifies an acyl-group to the sn-1 position of sn-glycerol 3-phosphate to form 1-acyl-sn-glycerol 3-phosphate (lysophosphatidic acid or LPA). The next three steps are localized to the endoplasmic reticulum membrane. The enzyme 1-acyl-sn-glycerol-3-phosphate acyltransferase converts LPA into phosphatidic acid (1,2-diacyl-sn-glycerol 3-phosphate) by esterifying an acyl-group to the sn-2 position of the glycerol backbone. Next, magnesium-dependent phosphatidate phosphatase catalyzes the conversion of phosphatidic acid into diacylglycerol. Last, the enzyme diacylglycerol O-acyltransferase synthesizes triacylglycerol from diacylglycerol and a fatty acyl-CoA.

## Reactions among these elements
1. Dihydroxyacetone phosphate + NADH => Glycerol 3-phosphate + NAD; catalyst: Glycerol-3-phosphate dehydrogenase [NAD(+)], cytoplasmic (Gpd1)
2. Palmitoleyl-CoA + Glycerol 3-phosphate => Coenzyme A + LysoPA(16:1(9Z)/0:0); catalyst: Glycerol-3-phosphate acyltransferase (Gpam), glycerol-3-phosphate acyltransferase
3. LysoPA(16:1(9Z)/0:0) + Clupanodonoyl-CoA => Coenzyme A + PA(16:1(9Z)/22:5(7Z,10Z,13Z,16Z,19Z)); catalyst: 1-Acyl-sn-glycerol-3-phosphate acyltransferase (Agpat2)
4. PA(16:1(9Z)/22:5(7Z,10Z,13Z,16Z,19Z)) + Water => DG(16:1(9Z)/22:5(7Z,10Z,13Z,16Z,19Z)/0:0) + Phosphate; catalyst: Phosphatidate phosphatase (Lpin1)
5. DG(16:1(9Z)/22:5(7Z,10Z,13Z,16Z,19Z)/0:0) + Oleoyl-CoA => TG(16:1(9Z)/22:5(7Z,10Z,13Z,16Z,19Z)/18:1(9Z)) + Coenzyme A; catalyst: Diacylglycerol O-acyltransferase

## Proteins
Glycerol-3-phosphate dehydrogenase [NAD(+)], cytoplasmic (Gpd1, P13707); Glycerol-3-phosphate dehydrogenase [NAD(+)], cytoplasmic (Gpd1, Q5DTS5); Glycerol-3-phosphate acyltransferase; 1-acyl-sn-glycerol-3-phosphate acyltransferase

## Genes in the diagram
Gpam, Agpat1, Lpin1, Dgat1

## Metabolites
Clupanodonoyl-CoA; Coenzyme A; DG(16:1(9Z)/22:5(7Z,10Z,13Z,16Z,19Z)/0:0); Dihydroxyacetone phosphate; Glycerol 3-phosphate; Hydrogen Ion; LysoPA(16:1(9Z)/0:0); NAD; NADH; Oleoyl-CoA; PA(16:1(9Z)/22:5(7Z,10Z,13Z,16Z,19Z)); Palmitoleyl-CoA; Phosphate; TG(16:1(9Z)/22:5(7Z,10Z,13Z,16Z,19Z)/18:1(9Z)); Water

Pathway: De Novo Triacylglycerol Biosynthesis TG(16:1(9Z)/22:5(7Z,10Z,13Z,16Z,19Z)/18:1(9Z)) (PW137164)